One subsystem of Path2Models BMID000000141657, a genome-scale metabolic model of Clostridium botulinum (strain Alaska E43 / Type E3): 12 reactions and 26 genes.
The model assigns no subsystems; reactions are grouped by the KEGG pathway of their KEGG reaction, so a group may be only a fragment of its pathway. Arrows are two-way because the pipeline did not curate directions.

- ATP + 5-phosphoribosyl diphosphate <-> diphosphate(3-) + 1-(5-phospho-D-ribosyl)-ATP in the intracellular. 1-(5-phospho-D-ribosyl)-ATP:diphosphate phospho-alpha-D-ribosyl-transferase (EC 2.4.2.17), encoded by CLH_2631 or CLH_2632 or MetaCyc_GHKO_2624_MONOMER or MetaCyc_GHKO_2623_MONOMER. KEGG R01071.
- H(+) + diphosphate(3-) + 1-(5-phosphoribosyl)-5'-AMP <-> 1-(5-phospho-D-ribosyl)-ATP + H2O in the intracellular. Phosphoribosyl-ATP pyrophosphohydrolase (EC 3.6.1.31), encoded by CLH_2623 or MetaCyc_GHKO_2615_MONOMER. KEGG R04035.
- 3-(imidazol-4-yl)-2-oxopropyl phosphate(2-) + L-glutamate <-> L-histidinol phosphate(1-) + 2-oxoglutarate in the intracellular. 5-Amino-2-oxopentanoate:2-oxoglutarate aminotransferase (EC 2.6.1.9), encoded by CLH_2629 or MetaCyc_GHKO_2621_MONOMER. KEGG R03243.
- L-histidinol(1+) + phosphate <-> L-histidinol phosphate(1-) + H2O in the intracellular. L-Histidinol-phosphate phosphohydrolase (EC 3.1.3.15), encoded by CLH_2622 or CLH_2953 or MetaCyc_GHKO_2614_MONOMER. KEGG R03013.
- 3-(imidazol-4-yl)-2-oxopropyl phosphate(2-) + H2O <-> D-erythro-1-(imidazol-4-yl)glycerol 3-phosphate(2-) in the intracellular. D-erythro-1-(Imidazol-4-yl)glycerol 3-phosphate hydro-lyase (EC 4.2.1.19), encoded by CLH_2628 or MetaCyc_GHKO_2620_MONOMER. KEGG R03457.
- H(+) + D-erythro-1-(imidazol-4-yl)glycerol 3-phosphate(2-) + 5-amino-1-(5-phospho-D-ribosyl)imidazole-4-carboxamide(2-) + L-glutamate <-> 5-[(5-phospho-1-deoxy-D-ribulos-1-ylimino)methylamino]-1-(5-phospho-D-ribosyl)imidazole-4-carboxamide + L-glutamine zwitterion in the intracellular. R04558 (EC 2.4.2.-, 4.1.3.-), encoded by CLH_2625 or CLH_2627 or MetaCyc_GHKO_2617_MONOMER or MetaCyc_GHKO_2619_MONOMER. KEGG R04558.
- 1-(5-phospho-D-ribosyl)-5-[(5-phospho-D-ribosylamino)methylideneamino]imidazole-4-carboxamide(4-) <-> 5-[(5-phospho-1-deoxy-D-ribulos-1-ylimino)methylamino]-1-(5-phospho-D-ribosyl)imidazole-4-carboxamide in the intracellular. N-(5'-Phospho-D-ribosylformimino)-5-amino-1- (5''-phospho-D-ribosyl)-4-imidazolecarboxamide ketol-isomerase (EC 5.3.1.16), encoded by CLH_2626 or MetaCyc_GHKO_2618_MONOMER. KEGG R04640.
- 1-(5-phospho-D-ribosyl)-5-[(5-phospho-D-ribosylamino)methylideneamino]imidazole-4-carboxamide(4-) <-> 1-(5-phosphoribosyl)-5'-AMP + H2O in the intracellular. 1-(5-phospho-D-ribosyl)-AMP 1,6-hydrolase (EC 3.5.4.19), encoded by CLH_2624 or MetaCyc_GHKO_2616_MONOMER. KEGG R04037.
- H(+) + S-adenosyl-L-homocysteine + N(pros)-methyl-L-histidine <-> L-histidine zwitterion + S-adenosyl-L-methionine in the intracellular. S-adenosyl-L-methionine:L-histidine N-methyltransferase (EC 2.1.1.-), encoded by CLH_0575. KEGG R01159.
- H2O + L-histidinal + NAD(+) <-> 2 H(+) + NADH(2-) + L-histidine zwitterion in the intracellular. L-histidinal:NAD+ oxidoreductase (EC 1.1.1.23), encoded by CLH_2630 or MetaCyc_GHKO_2622_MONOMER. KEGG R01163.
- 2 H(+) + NADH(2-) + imidazole-4-acetate <-> imidazole-4-acetaldehyde + H2O + NAD(+) in the intracellular. Imidazole acetaldehyde:NAD+ oxidoreductase (EC 1.2.1.3), encoded by CLH_1516 or MetaCyc_GHKO_1511_MONOMER. KEGG R04065.
- H(+) + NADH(2-) + L-histidinal <-> L-histidinol(1+) + NAD(+) in the intracellular. L-Histidinol:NAD+ oxidoreductase (EC 1.1.1.23), encoded by CLH_2630 or MetaCyc_GHKO_2622_MONOMER. KEGG R03012.

Genes: CLH_1516, MetaCyc_GHKO_1511_MONOMER, CLH_2631, CLH_2632, MetaCyc_GHKO_2624_MONOMER, MetaCyc_GHKO_2623_MONOMER, CLH_2630, MetaCyc_GHKO_2622_MONOMER, CLH_2622, CLH_2953, MetaCyc_GHKO_2614_MONOMER, CLH_2629, MetaCyc_GHKO_2621_MONOMER, CLH_2628, MetaCyc_GHKO_2620_MONOMER, CLH_2626, MetaCyc_GHKO_2618_MONOMER, CLH_2624, MetaCyc_GHKO_2616_MONOMER, CLH_2623, MetaCyc_GHKO_2615_MONOMER, CLH_2625, CLH_2627, MetaCyc_GHKO_2617_MONOMER, MetaCyc_GHKO_2619_MONOMER, CLH_0575

Subsystem: Histidine metabolism